One subsystem of 1262826.0 (lanl/friendlyNets), a genome-scale metabolic model of Clostridium sp. CAG:594: 30 reactions and 8 genes.
The model file names no subsystems; reactions are grouped by the subsystem or pathway that their identifiers have in BiGG, VMH, KEGG or MetaCyc, so a group may be only a fragment of its pathway.

1. ATP:2'-deoxy-5-hydroxymethylcytidine-5'-diphosphate phosphotransferase, EC 2.7.4.6
   2'-Deoxy-5-hydroxymethylcytidine-5'-diphosphate + ATP -> 2'-Deoxy-5-hydroxymethylcytidine-5'-triphosphate + ADP  (cytosol)
   Genes: CDA80347.1

2. dATP:uridine 5'-phosphotransferase, EC 2.7.1.48
   dATP + Uridine <-> UMP + dADP + H+  (cytosol)
   Genes: CDA79816.1

3. dGTP:uridine 5'-phosphotransferase, EC 2.7.1.48
   dGTP + Uridine <-> H+ + UMP + dGDP  (cytosol)
   Genes: CDA79816.1

4. dCTP:uridine 5'-phosphotransferase, EC 2.7.1.48
   Uridine + dCTP <-> H+ + UMP + dCDP  (cytosol)
   Genes: CDA79816.1

5. dUTP:uridine 5'-phosphotransferase, EC 2.7.1.48
   Uridine + dUTP <-> H+ + UMP + dUDP  (cytosol)
   Genes: CDA79816.1

6. ATP:UMP phosphotransferase, EC 2.7.4.14, 2.7.4.22, 2.7.4.4
   ATP + H+ + UMP -> ADP + UDP  (cytosol)

7. dUTP:cytidine 5'-phosphotransferase, EC 2.7.1.48
   dUTP + Cytidine <-> dUDP + CMP + H+  (cytosol)
   Genes: CDA79816.1

8. ATP:dUDP phosphotransferase, EC 2.7.4.6
   ATP + dUDP <-> ADP + dUTP  (cytosol)
   Genes: CDA80347.1

9. dUTP nucleotidohydrolase, EC 3.6.1.19, 3.6.1.23
   H2O + dUTP -> PPi + 2 H+ + dUMP  (cytosol)
   Genes: CDA80125.1

10. 5,10-Methylenetetrahydrofolate:dUMP C-methyltransferase, EC 2.1.1.45
   5-10-Methylenetetrahydrofolate + dUMP -> dTMP + Dihydrofolate  (cytosol)
   Genes: CDA80344.1

11. ATP:dTMP phosphotransferase, EC 2.7.4.12, 2.7.4.13, 2.7.4.9
   ATP + H+ + dTMP -> ADP + dTDP  (cytosol)

12. ATP:dTDP phosphotransferase, EC 2.7.4.6
   ATP + dTDP <-> ADP + TTP  (cytosol)
   Genes: CDA80347.1

13. dTTP:uridine 5'-phosphotransferase, EC 2.7.1.48
   Uridine + TTP -> H+ + UMP + dTDP  (cytosol)
   Genes: CDA79816.1

14. dTTP:cytidine 5'-phosphotransferase, EC 2.7.1.48
   TTP + Cytidine -> CMP + H+ + dTDP  (cytosol)
   Genes: CDA79816.1

15. ATP:dCDP phosphotransferase, EC 2.7.4.6
   ATP + dCDP <-> ADP + dCTP  (cytosol)
   Genes: CDA80347.1

16. dCTP:cytidine 5'-phosphotransferase, EC 2.7.1.48
   Cytidine + dCTP <-> CMP + H+ + dCDP  (cytosol)
   Genes: CDA79816.1

17. dGTP:cytidine 5'-phosphotransferase, EC 2.7.1.48
   dGTP + Cytidine <-> CMP + H+ + dGDP  (cytosol)
   Genes: CDA79816.1

18. dATP:cytidine 5'-phosphotransferase, EC 2.7.1.48
   dATP + Cytidine <-> CMP + H+ + dADP  (cytosol)
   Genes: CDA79816.1

19. ATP:deoxyuridine 5'-phosphotransferase, EC 2.7.1.21
   Deoxyuridine + ATP -> dUMP + ADP + H+  (cytosol)
   Genes: CDA80082.1

20. ATP:thymidine 5'-phosphotransferase, EC 2.7.1.21
   Thymidine + ATP -> dTMP + ADP + H+  (cytosol)
   Genes: CDA80082.1

21. deoxyuridine:orthophosphate 2-deoxy-D-ribosyltransferase, EC 2.4.2.1, 2.4.2.23, 2.4.2.3
   Phosphate + Deoxyuridine <-> Uracil + deoxyribose-1-phosphate  (cytosol)
   Genes: CDA80539.1

22. UMP:diphosphate phospho-alpha-D-ribosyltransferase, EC 2.4.2.9
   Uracil + PRPP -> PPi + H+ + UMP  (cytosol)

23. ATP:UDP phosphotransferase, EC 2.7.4.6
   ATP + UDP <-> ADP + UTP  (cytosol)
   Genes: CDA80347.1

24. UTP:uridine 5'-phosphotransferase, EC 2.7.1.48
   UTP + Uridine -> UDP + H+ + UMP  (cytosol)
   Genes: CDA79816.1

25. 2'-Deoxyuridine 5'-triphosphate:oxydized-thioredoxin 2'-oxidoreductase, EC 1.17.4.2
   UTP + trdrd -> H2O + dUTP + trdox  (cytosol)
   Genes: CDA80123.1

26. NADPH:oxidized-thioredoxin oxidoreductase, EC 1.6.4.5, 1.8.1.9
   NADPH + H+ + trdox <-> NADP + trdrd  (cytosol)
   Genes: CDA80703.1

27. 2'-Deoxyuridine 5'-triphosphate:oxydized-thioredoxin 2'-oxidoreductase, EC 1.17.4.2
   trdrd + CTP -> trdox + H2O + dCTP  (cytosol)
   Genes: CDA80123.1

28. ATP:CMP phosphotransferase, EC 2.7.4.14, 2.7.4.25
   ATP + CMP + H+ -> ADP + CDP  (cytosol)

29. ATP:CDP phosphotransferase, EC 2.7.4.6
   CDP + ATP <-> ADP + CTP  (cytosol)
   Genes: CDA80347.1

30. Cytidine-5'-monophosphate phosphoribohydrolase, EC 3.2.2.10
   ribose-5-phosphate + Cytosine -> H2O + CMP  (cytosol)

Subsystem: Pyrimidine metabolism